Pentose phosphate pathway in Streptococcus ratti
Subsystem of 1341.5 (emmamglass/ProbioticsAndWomensHealth), a genome-scale metabolic model of Streptococcus ratti. It holds 15 reactions and 19 genes.
The model file names no subsystems; reactions are grouped by the subsystem or pathway that their identifiers have in BiGG, VMH, KEGG or MetaCyc, so a group may be only a fragment of its pathway.
Identifiers like mbj:KQ51_01759 are KEGG genes, often of other species, which seem to stand in for this genome's matching genes.

- D-Ribose + ATP <-> ribose-5-phosphate + ADP + H+ in the cytosol. Ribokinase (EC 2.7.1.15), encoded by mbj:KQ51_01759 or sera:Ser39006_000710 or rox:BV494_20890.
- ribose-5-phosphate <-> D-Ribulose5-phosphate in the cytosol. 5-phosphoribose isomerase (EC 5.3.1.6), encoded by srat:FY406_01140 or srat:FY406_09665.
- D-Ribulose5-phosphate <-> D-Xylulose5-phosphate in the cytosol. Erythrose-4-Phosphate Epimerase (EC 5.1.3.1), encoded by srat:FY406_01145 or srat:FY406_01365.
- alpha-D-Ribose 5-phosphate + D-Xylulose5-phosphate <-> Sedoheptulose7-phosphate + Glyceraldehyde3-phosphate in the cytosol. Transketolase (EC 2.2.1.1), encoded by srat:FY406_01770.
- D-Xylulose5-phosphate + D-Erythrose4-phosphate <-> Glyceraldehyde3-phosphate + 6-O-phosphonato-beta-D-fructofuranose in the cytosol. D-Fructose 6-phosphate:D-glyceraldehyde-3-phosphate glycolaldehyde transferase (EC 2.2.1.1), encoded by srat:FY406_01770.
- deoxyribose-5-phosphate <-> Acetaldehyde + Glyceraldehyde3-phosphate in the cytosol. 2-Deoxy-D-Ribose-5-Phosphate Acetaldehyde-Lyase (D-Glyceraldehyde-3-Phosphate-Forming) (EC 4.1.2.4), encoded by srat:FY406_09140.
- 2-Keto-3-deoxy-6-phosphogluconate <-> Pyruvate + Glyceraldehyde3-phosphate in the cytosol. 2-Dehydro-3-Deoxy-D-Gluconate-6-Phosphate D-Glyceraldehyde-3-Phosphate-Lyase (EC 4.1.2.-, 4.1.2.14), encoded by srat:FY406_04045.
- Phosphate + D-Xylulose5-phosphate -> H2O + Glyceraldehyde3-phosphate + Acetylphosphate in the cytosol. D-Xylulose 5-Phosphate D-Glyceraldehyde-3-Phosphate-Lyase (Adding Phosphate; Acetyl-Phosphate-Forming) (EC 4.1.2.22, 4.1.2.9), encoded by srat:FY406_01860.
- NADP + 6-Phospho-D-gluconate <-> NADPH + CO2 + D-Ribulose5-phosphate in the cytosol. Phosphogluconate Dehydrogenase (Decarboxylating) (EC 1.1.1.351, 1.1.1.44), encoded by snu:SPNA45_01674.
- ATP + ribose-5-phosphate <-> AMP + H+ + PRPP in the cytosol. 5-phosphoribose pyrophosphorylase (EC 2.7.6.1), encoded by srat:FY406_03010 or srat:FY406_08675.
- 6-phospho-D-glucono-1-5-lactone + H2O <-> 6-Phospho-D-gluconate + H+ in the cytosol. 6-Phosphogluconolactonase (EC 3.1.1.31), encoded by spn:SP_1506.
- Glycerate + ATP <-> ADP + H+ + 2-Phospho-D-glycerate in the cytosol. ATP:(R)-glycerate 2-phosphotransferase (EC 2.7.1.-, 2.7.1.165, 2.7.1.31), encoded by srat:FY406_02015.
- Ribose 1-phosphate <-> alpha-D-Ribose 5-phosphate in the cytosol. Phosphoglucomutase (EC 5.4.2.2, 5.4.2.7), encoded by stur:STURON_00823 or srat:FY406_09660 or srat:FY406_08925.
- deoxyribose-1-phosphate <-> deoxyribose-5-phosphate in the cytosol. 2-Deoxy-D-ribose 1-phosphate 1,5-phosphomutase (EC 5.4.2.7), encoded by srat:FY406_09660.
- deoxyribose-5-phosphate + ADP + H+ <-> Thyminose + ATP in the cytosol. Deoxyribokinase (EC 2.7.1.15), encoded by mbj:KQ51_01759 or sera:Ser39006_000710 or rox:BV494_20890.